Cardiolipin Biosynthesis CL(22:6(4Z,7Z,10Z,13Z,16Z,19Z)/18:4(6Z,9Z,12Z,15Z)/20:2(11Z,14Z)/20:2(11Z,14Z)) (SMP0327647)

Organism: Mus musculus
Category: Metabolite Pathway / Metabolic

Summary:
Cardiolipin (CL) is an important component of the inner mitochondrial membrane where it constitutes about 20% of the total lipid composition. It is essential for the optimal function of numerous enzymes that are involved in mitochondrial energy metabolism (Wikipedia). Cardiolipin biosynthesis occurs mainly in the mitochondria, but there also exists an alternative synthesis route for CDP-diacylglycerol that takes place in the endoplasmic reticulum. This second route may supplement this pathway. All membrane-localized enzymes are coloured dark green in the image. First, dihydroxyacetone phosphate (or glycerone phosphate) from glycolysis is used by the cytosolic enzyme glycerol-3-phosphate dehydrogenase [NAD(+)] to synthesize sn-glycerol 3-phosphate. Second, the mitochondrial outer membrane enzyme glycerol-3-phosphate acyltransferase esterifies an acyl-group to the sn-1 position of sn-glycerol 3-phosphate to form 1-acyl-sn-glycerol 3-phosphate (lysophosphatidic acid or LPA). Third, the enzyme 1-acyl-sn-glycerol-3-phosphate acyltransferase converts LPA into phosphatidic acid (PA or 1,2-diacyl-sn-glycerol 3-phosphate) by esterifying an acyl-group to the sn-2 position of the glycerol backbone. PA is then transferred to the inner mitochondrial membrane to continue cardiolipin synthesis. Fourth, magnesium-dependent phosphatidate cytidylyltransferase catalyzes the conversion of PA into CDP-diacylglycerol. Fifth, CDP-diacylglycerol--glycerol-3-phosphate 3-phosphatidyltransferase synthesizes phosphatidylglycerophosphate (PGP). Sixth, phosphatidylglycerophosphatase and protein-tyrosine phosphatase dephosphorylates PGP to form phosphatidylglycerol (PG). Last, cardiolipin synthase catalyzes the synthesis of cardiolipin by transferring a phosphatidyl group from a second CDP-diacylglycerol to PG. It requires a divalent metal cation cofactor.

Reactions among these elements:
1. Dihydroxyacetone phosphate + NADH => Glycerol 3-phosphate + NAD; catalyst: Glycerol-3-phosphate dehydrogenase [NAD(+)], cytoplasmic (Gpd1)
2. Docosahexaenoyl-CoA + Glycerol 3-phosphate => Coenzyme A + LysoPA(22:6(4Z,7Z,10Z,13Z,16Z,19Z)/0:0); catalyst: Glycerol-3-phosphate acyltransferase (Gpam)

Proteins:
Glycerol-3-phosphate dehydrogenase [NAD(+)], cytoplasmic (Gpd1, P13707); Glycerol-3-phosphate dehydrogenase [NAD(+)], cytoplasmic (Gpd1, Q5DTS5); 1-Acyl-sn-glycerol-3-phosphate acyltransferase epsilon (Agpat5, Q9D1E8); 1-acyl-sn-glycerol-3-phosphate acyltransferase epsilon (Agpat5, Q8CGN6); Phosphatidate cytidylyltransferase 2 (Cds2, Q99L43); Phosphatidate cytidylyltransferase 2 (Cds2, Q6NSU1); CDP-diacylglycerol--glycerol-3-phosphate 3-phosphatidyltransferase, mitochondrial (Pgs1, Q8BHF7); CDP-diacylglycerol--glycerol-3-phosphate 3-phosphatidyltransferase, mitochondrial (Pgs1, Q8R4R7); Phosphatidylglycerophosphatase and protein-tyrosine phosphatase 1 (Ptpmt1, Q66GT5); Phosphatidylglycerophosphatase and protein-tyrosine phosphatase 1 (Ptpmt1, Q9D622); Glycerol-3-phosphate acyltransferase; Cardiolipin synthase

Genes in the diagram:
Gpam, Crls1

Metabolites:
Coenzyme A; Cytidine monophosphate; Cytidine triphosphate; Dihydroxyacetone phosphate; Docosahexaenoyl-CoA; Glycerol 3-phosphate; Hydrogen Ion; LysoPA(22:6(4Z,7Z,10Z,13Z,16Z,19Z)/0:0); NAD; NADH; PA(22:6(4Z,7Z,10Z,13Z,16Z,19Z)/18:4(6Z,9Z,12Z,15Z)); PG(16:0/16:0); Phosphate; Pyrophosphate; Stearidonoyl-CoA; Water

References:
PMID 3027100, PMID 3755721, PMID 3015943, PMID 1721057, PMID 16682971, PMID 16141072